Novobiocin biosynthesis - Bacillus cereus G9842
KEGG pathway bcg00401
Organism: Bacillus cereus G9842 (Prokaryotes > Bacteria > Bacilli > Bacillus)
Projected from a reference pathway through KEGG orthologs, so not all of it need apply to this organism.
Class: Metabolism > Biosynthesis of other secondary metabolites

## Reactions
L-Tyrosine <=> 3-(4-Hydroxyphenyl)pyruvate. L-Tyrosine + 2-Oxoglutarate <=> 3-(4-Hydroxyphenyl)pyruvate + L-Glutamate (R00734, EC 2.6.1.1, 2.6.1.9). Catalysed by aspartate aminotransferase: aspB (BCG9842_B3744); histidinol-phosphate aminotransferase: hisC2 (BCG9842_B2282), hisC1 (BCG9842_B3771).
Prephenate => 3-(4-Hydroxyphenyl)pyruvate. Prephenate + NAD+ <=> 3-(4-Hydroxyphenyl)pyruvate + CO2 + NADH + H+ (R01728, EC 1.3.1.12). Catalysed by prephenate dehydrogenase: tyrA (BCG9842_B2283).
